A KEGG organism pathway
Organism: Zygotorulaspora mrakii (Eukaryotes > Fungi > Ascomycetes > Saccharomycetes)
Genes are placed on KEGG's reference pathway by orthology. The organism may not use every step.
Only part of this genome's gene assignments is listed here. (part 8 of 8)

Further reactions
- ADP-ribose <=> D-Ribose 5-phosphate. ADP-ribose + H2O <=> AMP + D-Ribose 5-phosphate (R01054, EC 3.6.1.13, 3.6.1.-). Catalysed by ADP-ribose diphosphatase: HG535_0A02190.
- Nicotinamide-beta-riboside <=> Nicotinamide. Nicotinamide-beta-riboside + H2O <=> Nicotinamide + D-Ribose (R01273, EC 3.2.2.3). Catalysed by uridine nucleosidase: HG535_0D04580.
- 2-Oxosuccinamate <=> Oxaloacetate. 2-Oxosuccinamate + H2O <=> Oxaloacetate + Ammonia (R00348, EC 3.5.1.3). Catalysed by omega-amidase: HG535_0A08660.
- Acyl-[acyl-carrier protein] <=> trans-2,3-Dehydroacyl-[acyl-carrier protein]. Acyl-[acyl-carrier protein] + NADP+ <=> trans-2,3-Dehydroacyl-[acyl-carrier protein] + NADPH + H+ (R01404, EC 1.3.1.-). Catalysed by fatty acid synthase subunit beta, fungi type: HG535_0B06760; mitochondrial enoyl-[acyl-carrier protein] reductase / trans-2-enoyl-CoA reductase: HG535_0C02100.
- 5-Methylcytosine <=> Thymine. 5-Methylcytosine + H2O <=> Thymine + Ammonia (R01411, EC 3.5.4.1). Catalysed by cytosine/creatinine deaminase: HG535_0A02330.
- D-Arabinono-1,4-lactone <=> D-Arabinose. D-Arabinose + NAD+ <=> D-Arabinono-1,4-lactone + NADH + H+ (R01574, EC 1.1.1.116, 1.1.1.117). Catalysed by D-arabinose 1-dehydrogenase: HG535_0C05620; D-arabinose 1-dehydrogenase: HG535_0H03190.
- D-Arabinono-1,4-lactone <=> D-Arabinose. D-Arabinose + NADP+ <=> D-Arabinono-1,4-lactone + NADPH + H+ (R01575, EC 1.1.1.117). Catalysed by D-arabinose 1-dehydrogenase: HG535_0H03190.
- D-Arabinono-1,4-lactone <=> Dehydro-D-arabinono-1,4-lactone. D-Arabinono-1,4-lactone + Oxygen <=> Dehydro-D-arabinono-1,4-lactone + Hydrogen peroxide (R02715, EC 1.1.3.37). Catalysed by D-arabinono-1,4-lactone oxidase: HG535_0C05800.
- D-Xylose <=> Xylitol. Xylitol + NADP+ <=> D-Xylose + NADPH + H+ (R01431, EC 1.1.1.307, 1.1.1.431). Catalysed by D-xylose reductase: HG535_0C03920.
- D-Xylose <=> Xylitol. Xylitol + NAD+ <=> D-Xylose + NADH + H+ (R09477, EC 1.1.1.307, 1.1.1.430). Catalysed by D-xylose reductase: HG535_0C03920.
- Deoxycytidine <=> dCMP. dCMP + H2O <=> Deoxycytidine + Orthophosphate (R01664, EC 3.1.3.89). Catalysed by 5'-deoxynucleotidase: HG535_0B01630.
- Pyridoxal <=> Pyridoxine. Pyridoxine + NADP+ <=> Pyridoxal + NADPH + H+ (R01708, EC 1.1.1.65). Catalysed by pyridoxine 4-dehydrogenase: HG535_0F01320.
- Pyridoxal <=> Pyridoxamine. Pyridoxamine + H2O + Oxygen <=> Pyridoxal + Ammonia + Hydrogen peroxide (R01710, EC 1.4.3.5). Catalysed by pyridoxamine 5'-phosphate oxidase: HG535_0C02020, HG535_0E03490.
- Pyridoxal <=> Pyridoxine. Pyridoxine + Oxygen <=> Pyridoxal + Hydrogen peroxide (R01711, EC 1.4.3.5). Catalysed by pyridoxamine 5'-phosphate oxidase: HG535_0C02020, HG535_0E03490.
- (R)-S-Lactoylglutathione <=> (R)-Lactate. (R)-S-Lactoylglutathione + H2O <=> Glutathione + (R)-Lactate (R01736, EC 3.1.2.6). Catalysed by hydroxyacylglutathione hydrolase: HG535_0A05800.
- O-Acetyl-L-homoserine <=> L-Homoserine. Acetyl-CoA + L-Homoserine <=> CoA + O-Acetyl-L-homoserine (R01776, EC 2.3.1.31). Catalysed by homoserine O-acetyltransferase/O-succinyltransferase: HG535_0A00850.
- D-Glucosamine <=> D-Glucosamine 6-phosphate. ATP + D-Glucosamine <=> ADP + D-Glucosamine 6-phosphate (R01961, EC 2.7.1.1). Catalysed by hexokinase: HG535_0A00500, HG535_0E01730, HG535_0G05140.
- O-Acetyl-L-homoserine <=> L-Homocysteine. O-Acetyl-L-homoserine + Thiosulfate + Thioredoxin + H+ <=> L-Homocysteine + Sulfite + Thioredoxin disulfide + Acetate (R02026). Catalysed by cystathionine gamma-synthase: HG535_0C00260, HG535_0E01540.
- Imidazole-4-acetaldehyde <=> Imidazole-4-acetate. Imidazole-4-acetaldehyde + NAD+ + H2O <=> Imidazole-4-acetate + NADH + H+ (R04065, EC 1.2.1.3). Catalysed by aldehyde dehydrogenase (NAD+): HG535_0A07930, HG535_0A07940, HG535_0D01490, HG535_0D01500, HG535_0D03000, HG535_0E02130, HG535_0E03390.
- 5alpha-Pregnane-3,20-dione <=> Progesterone. 5alpha-Pregnane-3,20-dione + NADP+ <=> Progesterone + NADPH + H+ (R02208, EC 1.3.1.22). Catalysed by 3-oxo-5-alpha-steroid 4-dehydrogenase 3 / polyprenol reductase: HG535_0F03690.
- (S)-Lactaldehyde <=> Methylglyoxal. (S)-Lactaldehyde + NADP+ <=> Methylglyoxal + NADPH + H+ (R02260, EC 1.1.1.283). Catalysed by NADPH-dependent methylglyoxal reductase: HG535_0B07070, HG535_0C00290, HG535_0D06170, HG535_0D06190.
- Arachidonate <=> Phosphatidylcholine. Phosphatidylcholine + H2O <=> 1-Acyl-sn-glycero-3-phosphocholine + Arachidonate (R01317, EC 3.1.1.4). Catalysed by TAG lipase / steryl ester hydrolase / phospholipase A2 / LPA acyltransferase: HG535_0F05900.
- Nicotinamide-beta-riboside <=> Nicotinamide. Nicotinamide-beta-riboside + Orthophosphate <=> Nicotinamide + alpha-D-Ribose 1-phosphate (R02294, EC 2.4.2.1). Catalysed by purine-nucleoside phosphorylase: HG535_0E05040.
- Nicotinamide-beta-riboside <=> Nicotinamide D-ribonucleotide. Nicotinamide D-ribonucleotide + H2O <=> Nicotinamide-beta-riboside + Orthophosphate (R02323, EC 3.1.3.-). Catalysed by IMP and pyridine-specific 5'-nucleotidase: HG535_0D04680.
- Nicotinamide D-ribonucleotide <=> NAD+. NAD+ + H2O <=> AMP + Nicotinamide D-ribonucleotide (R00103, EC 3.6.1.22). Catalysed by NAD+ diphosphatase: HG535_0B00840.
- Nicotinamide D-ribonucleotide <=> NAD+. ATP + Nicotinamide D-ribonucleotide <=> Diphosphate + NAD+ (R00137, EC 2.7.7.1, 2.7.7.18). Catalysed by nicotinamide mononucleotide adenylyltransferase: HG535_0E03570; nicotinamide-nucleotide adenylyltransferase: HG535_0A00450.
- Nicotinamide-beta-riboside <=> Nicotinamide D-ribonucleotide. ATP + Nicotinamide-beta-riboside <=> ADP + Nicotinamide D-ribonucleotide (R02324, EC 2.7.1.22). Catalysed by nicotinamide/nicotinate riboside kinase: HG535_0G00870.
- Deoxycytidine <=> Deoxyuridine. Deoxycytidine + H2O <=> Deoxyuridine + Ammonia (R02485, EC 3.5.4.5). Catalysed by cytidine deaminase: HG535_0F04370.
- Deoxyuridine <=> dUMP. dUMP + H2O <=> Deoxyuridine + Orthophosphate (R02102, EC 3.1.3.89). Catalysed by 5'-deoxynucleotidase: HG535_0B01630.
- Deoxyuridine <=> Uracil. Deoxyuridine + Orthophosphate <=> Uracil + 2-Deoxy-D-ribose 1-phosphate (R02484, EC 2.4.2.1). Catalysed by purine-nucleoside phosphorylase: HG535_0E05040.
- (R)-S-Lactoylglutathione <=> Methylglyoxal. (R)-S-Lactoylglutathione <=> Glutathione + Methylglyoxal (R02530, EC 4.4.1.5). Catalysed by lactoylglutathione lyase: HG535_0A07040.
- N-Trimethyl-2-aminoethylphosphonate <=> CMP-N-trimethyl-2-aminoethylphosphonate. CTP + N-Trimethyl-2-aminoethylphosphonate <=> Diphosphate + CMP-N-trimethyl-2-aminoethylphosphonate (R02590, EC 2.7.7.15). Catalysed by choline-phosphate cytidylyltransferase: HG535_0B00550.
- CMP-N-trimethyl-2-aminoethylphosphonate <=> Diacylglyceryl-N-trimethyl-2-aminoethylphosphonate. CMP-N-trimethyl-2-aminoethylphosphonate + 1,2-Diacyl-sn-glycerol <=> CMP + Diacylglyceryl-N-trimethyl-2-aminoethylphosphonate (R04922, EC 2.7.8.2). Catalysed by diacylglycerol cholinephosphotransferase: HG535_0G00850.
- beta-D-Fructose 6-phosphate <=> alpha-D-Glucose 6-phosphate. alpha-D-Glucose 6-phosphate <=> beta-D-Fructose 6-phosphate (R02740, EC 5.3.1.9). Catalysed by glucose-6-phosphate isomerase: HG535_0A05670.
- 2-Deoxy-D-ribose 5-phosphate <=> Deoxyribose. 2-Deoxy-D-ribose 5-phosphate + ADP <=> Deoxyribose + ATP (R02750, EC 2.7.1.15). Catalysed by ribokinase: HG535_0A01550.
- 3-Oxoacyl-[acyl-carrier protein] <=> (3R)-3-Hydroxyacyl-[acyl-carrier protein]. (3R)-3-Hydroxyacyl-[acyl-carrier protein] + NADP+ <=> 3-Oxoacyl-[acyl-carrier protein] + NADPH + H+ (R02767, EC 1.1.1.100). Catalysed by 3-oxoacyl-[acyl-carrier protein] reductase: HG535_0C05420.
- XTP <=> Xanthosine 5'-phosphate. XTP + H2O <=> Xanthosine 5'-phosphate + Diphosphate (R02720, EC 3.6.1.66). Catalysed by XTP/dITP diphosphohydrolase: HG535_0G05420.
- Pantetheine <=> Pantetheine 4'-phosphate. ATP + Pantetheine <=> ADP + Pantetheine 4'-phosphate (R02971, EC 2.7.1.33). Catalysed by type II pantothenate kinase: HG535_0A00360.
- O-Acetyl-L-homoserine <=> L-Cystathionine. O-Acetyl-L-homoserine + L-Cysteine <=> L-Cystathionine + Acetate (R03217, EC 2.5.1.48). Catalysed by cystathionine gamma-synthase: HG535_0C00260, HG535_0E01540.
- 4-Trimethylammoniobutanal <=> 4-Trimethylammoniobutanoate. 4-Trimethylammoniobutanal + NAD+ + H2O <=> 4-Trimethylammoniobutanoate + NADH + H+ (R03283, EC 1.2.1.3). Catalysed by aldehyde dehydrogenase (NAD+): HG535_0A07930, HG535_0A07940, HG535_0D01490, HG535_0D01500, HG535_0D03000, HG535_0E02130, HG535_0E03390.
- 2-Hydroxyglutarate <=> 2-Oxoglutarate. 2-Hydroxyglutarate + FAD <=> 2-Oxoglutarate + FADH2 (R03534, EC 1.1.99.2). Catalysed by 2-hydroxyglutarate dehydrogenase: HG535_0D01560.
- Carbamate <=> Carbamoyl phosphate. ATP + Carbamate <=> ADP + Carbamoyl phosphate (R01395, EC 6.3.5.5). Catalysed by carbamoyl-phosphate synthase large subunit: HG535_0B04820; carbamoyl-phosphate synthase small subunit: HG535_0F00930; carbamoyl-phosphate synthase / aspartate carbamoyltransferase: HG535_0C00940.
- Linoleate <=> Phosphatidylcholine. Phosphatidylcholine + H2O <=> 1-Acyl-sn-glycero-3-phosphocholine + Linoleate (R07064, EC 3.1.1.4). Catalysed by TAG lipase / steryl ester hydrolase / phospholipase A2 / LPA acyltransferase: HG535_0F05900.
- Glutaminyl-tRNA <=> L-Glutamine. ATP + L-Glutamine + tRNA(Gln) <=> AMP + Diphosphate + Glutaminyl-tRNA (R03652, EC 6.1.1.18). Catalysed by glutaminyl-tRNA synthetase: HG535_0G02640.
- Aminoacetone <=> Methylglyoxal. Aminoacetone + H2O + Oxygen <=> Methylglyoxal + Ammonia + Hydrogen peroxide (R02529, EC 1.4.3.21). Catalysed by primary-amine oxidase: HG535_0D04000.
- Phylloquinone <=> Phylloquinol. Phylloquinone + NADH + H+ <=> Phylloquinol + NAD+ (R03816, EC 1.6.5.2). Catalysed by NAD(P)H dehydrogenase (quinone): HG535_0B04120, HG535_0C01770, HG535_0C06480.
- Tryparedoxin <=> Tryparedoxin disulfide. 2'-Deoxyribonucleoside diphosphate + Tryparedoxin disulfide + H2O <=> Ribonucleoside diphosphate + Tryparedoxin (R08363, EC 1.17.4.1). Catalysed by ribonucleoside-diphosphate reductase subunit M1: HG535_0A03810, HG535_0F03890; ribonucleoside-diphosphate reductase subunit M2: HG535_0C05240.
- Protein lysine <=> Protein N6-methyl-L-lysine. Protein lysine + S-Adenosyl-L-methionine <=> Protein N6-methyl-L-lysine + S-Adenosyl-L-homocysteine (R03875, EC 2.1.1.354, 2.1.1.359, 2.1.1.360, 2.1.1.59). Catalysed by [histone H3]-lysine4 N-trimethyltransferase SETD1: HG535_0A02610; [histone H3]-lysine79 N-trimethyltransferase: HG535_0D05220; [cytochrome c]-lysine N-methyltransferase: HG535_0C04020; [histone H3]-lysine36 N-trimethyltransferase: HG535_0E05320.
- Protein N6-methyl-L-lysine <=> Protein N6,N6-dimethyl-L-lysine. S-Adenosyl-L-methionine + Protein N6-methyl-L-lysine <=> S-Adenosyl-L-homocysteine + Protein N6,N6-dimethyl-L-lysine (R04866, EC 2.1.1.354, 2.1.1.359, 2.1.1.360, 2.1.1.59). Catalysed by [histone H3]-lysine4 N-trimethyltransferase SETD1: HG535_0A02610; [histone H3]-lysine79 N-trimethyltransferase: HG535_0D05220; [cytochrome c]-lysine N-methyltransferase: HG535_0C04020; [histone H3]-lysine36 N-trimethyltransferase: HG535_0E05320.
- Protein N6,N6-dimethyl-L-lysine <=> Protein N6,N6,N6-trimethyl-L-lysine. S-Adenosyl-L-methionine + Protein N6,N6-dimethyl-L-lysine <=> S-Adenosyl-L-homocysteine + Protein N6,N6,N6-trimethyl-L-lysine (R04867, EC 2.1.1.354, 2.1.1.359, 2.1.1.360, 2.1.1.59). Catalysed by [histone H3]-lysine4 N-trimethyltransferase SETD1: HG535_0A02610; [histone H3]-lysine79 N-trimethyltransferase: HG535_0D05220; [cytochrome c]-lysine N-methyltransferase: HG535_0C04020; [histone H3]-lysine36 N-trimethyltransferase: HG535_0E05320.
- Glutaminyl-tRNA <=> L-Glutamyl-tRNA(Gln). Glutaminyl-tRNA + L-Glutamate + Orthophosphate + ADP <=> L-Glutamyl-tRNA(Gln) + L-Glutamine + ATP + H2O (R03905, EC 6.3.5.7). Catalysed by aspartyl-tRNA(Asn)/glutamyl-tRNA(Gln) amidotransferase subunit A: HG535_0E00540; aspartyl-tRNA(Asn)/glutamyl-tRNA(Gln) amidotransferase subunit B: HG535_0E04500; glutamyl-tRNA(Gln) amidotransferase subunit F: HG535_0B06130.
- alpha-D-Galactosyl-(1->4)-beta-D-galactosyl-(1->4)-beta-D-glucosyl-(1<->1)-ceramide <=> Lactosylceramide. alpha-D-Galactosyl-(1->4)-beta-D-galactosyl-(1->4)-beta-D-glucosyl-(1<->1)-ceramide + H2O <=> D-Galactose + Lactosylceramide (R03618, EC 3.2.1.22). Catalysed by alpha-galactosidase: HG535_0A08970.
- 2-Aminoethylphosphonate <=> CMP-2-aminoethylphosphonate. CTP + 2-Aminoethylphosphonate <=> Diphosphate + CMP-2-aminoethylphosphonate (R04247, EC 2.7.7.14). Catalysed by ethanolamine-phosphate cytidylyltransferase: HG535_0E03600.
- O-1-Alk-1-enyl-2-acyl-sn-glycero-3-phosphoethanolamine <=> 2-Acyl-1-(1-alkenyl)-sn-glycero-3-phosphate. O-1-Alk-1-enyl-2-acyl-sn-glycero-3-phosphoethanolamine + H2O <=> 2-Acyl-1-(1-alkenyl)-sn-glycero-3-phosphate + Ethanolamine (R07385, EC 3.1.4.4). Catalysed by phospholipase D1/2: HG535_0H00860.
- Phosphatidylinositol-3,4,5-trisphosphate <=> 1-Phosphatidyl-D-myo-inositol 4,5-bisphosphate. Phosphatidylinositol-3,4,5-trisphosphate + H2O <=> 1-Phosphatidyl-D-myo-inositol 4,5-bisphosphate + Orthophosphate (R04513, EC 3.1.3.67). Catalysed by phosphatidylinositol-3,4,5-trisphosphate 3-phosphatase and dual-specificity protein phosphatase PTEN: HG535_0G00880.
- 5-Hydroxyindoleacetaldehyde <=> 5-Hydroxyindoleacetate. 5-Hydroxyindoleacetaldehyde + NAD+ + H2O <=> 5-Hydroxyindoleacetate + H+ + NADH (R04903, EC 1.2.1.3). Catalysed by aldehyde dehydrogenase (NAD+): HG535_0A07930, HG535_0A07940, HG535_0D01490, HG535_0D01500, HG535_0D03000, HG535_0E02130, HG535_0E03390.
- Se-Methyl-L-selenocysteine <=> Methaneselenol. Se-Methyl-L-selenocysteine + H2O <=> Pyruvate + Ammonia + Methaneselenol (R09366, EC 4.4.1.1). Catalysed by cystathionine gamma-lyase: HG535_0E03010.
- L-Selenocysteine <=> L-Selenocystathionine. O-Phosphorylhomoserine + L-Selenocysteine <=> L-Selenocystathionine + Orthophosphate (R04944, EC 2.5.1.48). Catalysed by cystathionine gamma-synthase: HG535_0C00260, HG535_0E01540.
- L-Selenocystathionine <=> Selenohomocysteine. L-Selenocystathionine + H2O <=> Selenohomocysteine + Ammonia + Pyruvate (R04941, EC 4.4.1.13). Catalysed by cysteine-S-conjugate beta-lyase: HG535_0G01870.
- Selenohomocysteine <=> L-Selenomethionine. Selenohomocysteine + 5-Methyltetrahydropteroyltri-L-glutamate <=> L-Selenomethionine + Tetrahydropteroyltri-L-glutamate (R09365, EC 2.1.1.14). Catalysed by 5-methyltetrahydropteroyltriglutamate--homocysteine methyltransferase: HG535_0A08050.
- L-Selenomethionine <=> Methaneselenol. L-Selenomethionine + H2O <=> Methaneselenol + Ammonia + 2-Oxobutanoate (R04770, EC 4.4.1.1). Catalysed by cystathionine gamma-lyase: HG535_0E03010.
- L-Selenomethionine <=> Selenomethionyl-tRNA(Met). ATP + L-Selenomethionine + tRNA(Met) <=> AMP + Diphosphate + Selenomethionyl-tRNA(Met) (R04773, EC 6.1.1.10). Catalysed by methionyl-tRNA synthetase: HG535_0C05270, HG535_0E00620.
- L-Selenocysteine <=> L-Selenocystathionine. O-Succinyl-L-homoserine + L-Selenocysteine <=> L-Selenocystathionine + Succinate (R04946, EC 2.5.1.48). Catalysed by cystathionine gamma-synthase: HG535_0C00260, HG535_0E01540.
- trans-3-Chloroacrylic acid <=> trans-3-Chloroallyl aldehyde. trans-3-Chloroallyl aldehyde + H2O <=> trans-3-Chloroacrylic acid + 2 H+ (R05237, EC 1.2.1.3). Catalysed by aldehyde dehydrogenase (NAD+): HG535_0A07930, HG535_0A07940, HG535_0D01490, HG535_0D01500, HG535_0D03000, HG535_0E02130, HG535_0E03390.
- trans-3-Chloroallyl aldehyde <=> trans-3-Chloro-2-propene-1-ol. trans-3-Chloro-2-propene-1-ol + NAD+ <=> trans-3-Chloroallyl aldehyde + NADH + H+ (R05233, EC 1.1.1.1). Catalysed by S-(hydroxymethyl)glutathione dehydrogenase / alcohol dehydrogenase: HG535_0E05150; alcohol dehydrogenase, propanol-preferring: HG535_0D03410, HG535_0H03080; alcohol dehydrogenase: HG535_0G03250.
- cis-3-Chloroacrylic acid <=> cis-3-Chloroallyl aldehyde. cis-3-Chloroallyl aldehyde + H2O <=> cis-3-Chloroacrylic acid + 2 H+ (R05238, EC 1.2.1.3). Catalysed by aldehyde dehydrogenase (NAD+): HG535_0A07930, HG535_0A07940, HG535_0D01490, HG535_0D01500, HG535_0D03000, HG535_0E02130, HG535_0E03390.
- cis-3-Chloroallyl aldehyde <=> cis-3-Chloro-2-propene-1-ol. cis-3-Chloro-2-propene-1-ol + NAD+ <=> cis-3-Chloroallyl aldehyde + NADH + H+ (R05234, EC 1.1.1.1). Catalysed by S-(hydroxymethyl)glutathione dehydrogenase / alcohol dehydrogenase: HG535_0E05150; alcohol dehydrogenase, propanol-preferring: HG535_0D03410, HG535_0H03080; alcohol dehydrogenase: HG535_0G03250.
- Chloroacetic acid <=> Chloroacetaldehyde. Chloroacetaldehyde + NAD+ + H2O <=> Chloroacetic acid + NADH + H+ (R05286, EC 1.2.1.3). Catalysed by aldehyde dehydrogenase (NAD+): HG535_0A07930, HG535_0A07940, HG535_0D01490, HG535_0D01500, HG535_0D03000, HG535_0E02130, HG535_0E03390.
- cis-2-Chloro-4-carboxymethylenebut-2-en-1,4-olide <=> 2-Chloromaleylacetate. cis-2-Chloro-4-carboxymethylenebut-2-en-1,4-olide + H2O <=> 2-Chloromaleylacetate (R05511, EC 3.1.1.45). Catalysed by carboxymethylenebutenolidase: HG535_0D01100.
- 1-Phosphatidyl-1D-myo-inositol 3,5-bisphosphate <=> 1-Phosphatidyl-1D-myo-inositol 3-phosphate. ATP + 1-Phosphatidyl-1D-myo-inositol 3-phosphate <=> ADP + 1-Phosphatidyl-1D-myo-inositol 3,5-bisphosphate (R05802, EC 2.7.1.150). Catalysed by 1-phosphatidylinositol-3-phosphate 5-kinase: HG535_0C04520.
- L-Allothreonine <=> Glycine. L-Allothreonine <=> Glycine + Acetaldehyde (R06171, EC 4.1.2.48). Catalysed by threonine aldolase: HG535_0E04640.
- D-Arabitol <=> D-Ribulose. D-Arabitol + NAD+ <=> D-Ribulose + NADH + H+ (R07134, EC 1.1.1.250). Catalysed by D-arabinitol 2-dehydrogenase: HG535_0B03870.
- D-Sorbitol <=> L-Sorbose. D-Sorbitol + NADP+ <=> L-Sorbose + NADPH + H+ (R07346, EC 1.1.1.289). Catalysed by sorbose reductase: HG535_0F05860.
- 1-(1-Alkenyl)-sn-glycero-3-phosphoethanolamine <=> O-1-Alk-1-enyl-2-acyl-sn-glycero-3-phosphoethanolamine. O-1-Alk-1-enyl-2-acyl-sn-glycero-3-phosphoethanolamine + H2O <=> 1-(1-Alkenyl)-sn-glycero-3-phosphoethanolamine + Carboxylate (R07379, EC 3.1.1.4). Catalysed by TAG lipase / steryl ester hydrolase / phospholipase A2 / LPA acyltransferase: HG535_0F05900.
- 4-Fluoromuconolactone <=> 2-Maleylacetate. 4-Fluoromuconolactone + H2O <=> 2-Maleylacetate + Hydrofluoric acid (R08121, EC 3.1.1.45). Catalysed by carboxymethylenebutenolidase: HG535_0D01100.
- Links Long-chain acyl-CoA and CoA. Long-chain acyl-CoA + H2O <=> Long-chain fatty acid + CoA (R09450, EC 3.1.2.2). Catalysed by acyl-coenzyme A thioesterase 1/2/4: HG535_0B00590.
- Phosphatidylinositol-3,4,5-trisphosphate <=> 1-Phosphatidyl-1D-myo-inositol 3,4-bisphosphate. Phosphatidylinositol-3,4,5-trisphosphate + H2O <=> 1-Phosphatidyl-1D-myo-inositol 3,4-bisphosphate + Orthophosphate (R09827, EC 3.1.3.36). Catalysed by synaptojanin: HG535_0A02870, HG535_0F02660.
- Very-long-chain (3R)-3-hydroxyacyl-CoA <=> Very-long-chain 3-oxoacyl-CoA. Very-long-chain (3R)-3-hydroxyacyl-CoA + NADP+ <=> Very-long-chain 3-oxoacyl-CoA + NADPH + H+ (R10826, EC 1.1.1.330). Catalysed by 17beta-estradiol 17-dehydrogenase / very-long-chain 3-oxoacyl-CoA reductase: HG535_0C01220.
- Very-long-chain (3R)-3-hydroxyacyl-CoA <=> Very-long-chain trans-2,3-dehydroacyl-CoA. Very-long-chain (3R)-3-hydroxyacyl-CoA <=> Very-long-chain trans-2,3-dehydroacyl-CoA + H2O (R10827, EC 4.2.1.134). Catalysed by very-long-chain (3R)-3-hydroxyacyl-CoA dehydratase: HG535_0H01030.
- L-Allothreonine <=> L-2-Amino-3-oxobutanoic acid. L-Allothreonine + NADP+ <=> L-2-Amino-3-oxobutanoic acid + NADPH + H+ (R10851, EC 1.1.1.381). Catalysed by 3-hydroxy acid dehydrogenase / malonic semialdehyde reductase: HG535_0F01160.
- 1-Phosphatidyl-1D-myo-inositol 3,5-bisphosphate <=> 1-Phosphatidyl-1D-myo-inositol 5-phosphate. 1-Phosphatidyl-1D-myo-inositol 3,5-bisphosphate + H2O <=> 1-Phosphatidyl-1D-myo-inositol 5-phosphate + Orthophosphate (R10928, EC 3.1.3.95). Catalysed by myotubularin-related protein 6/7/8: HG535_0B04850.
- (S)-2-Aminobutanoate <=> 2-Oxobutanoate. (S)-2-Aminobutanoate + 2-Oxoglutarate <=> 2-Oxobutanoate + L-Glutamate (R10991, EC 2.6.1.42). Catalysed by branched-chain amino acid aminotransferase: HG535_0D06320, HG535_0G00180, HG535_0H04300.
- (S)-2-Aminobutanoate <=> gamma-L-Glutamyl-L-2-aminobutyrate. ATP + L-Glutamate + (S)-2-Aminobutanoate <=> ADP + Orthophosphate + gamma-L-Glutamyl-L-2-aminobutyrate (R10993, EC 6.3.2.2). Catalysed by glutamate---cysteine ligase catalytic subunit: HG535_0H01000.
- gamma-L-Glutamyl-L-2-aminobutyrate <=> Ophthalmate. ATP + gamma-L-Glutamyl-L-2-aminobutyrate + Glycine <=> ADP + Orthophosphate + Ophthalmate (R10994, EC 6.3.2.3). Catalysed by glutathione synthase: HG535_0E02870.
- Isomaltose <=> D-Glucose. Isomaltose + H2O <=> alpha-D-Glucose + D-Glucose (R01718, EC 3.2.1.10). Catalysed by oligo-1,6-glucosidase: HG535_0B05290.
- Polyprenol <=> Dolichol. Dolichol + NADP+ <=> Polyprenol + NADPH + H+ (R12299, EC 1.3.1.94). Catalysed by 3-oxo-5-alpha-steroid 4-dehydrogenase 3 / polyprenol reductase: HG535_0F03690.
- Dolichol <=> Dolichyl phosphate. CTP + Dolichol <=> CDP + Dolichyl phosphate (R01018, EC 2.7.1.108). Catalysed by dolichol kinase: HG535_0G03580.
- Dolichal <=> ditrans,polycis-Polyprenal. Dolichal + NADP+ <=> ditrans,polycis-Polyprenal + NADPH + H+ (R13444, EC 1.3.1.94). Catalysed by 3-oxo-5-alpha-steroid 4-dehydrogenase 3 / polyprenol reductase: HG535_0F03690.
- C22972 <=> C22966 + Hexadecanoic acid. C22972 + H2O <=> C22966 + Hexadecanoic acid (R12687, EC 3.-.-.-). Catalysed by GPI inositol-deacylase: HG535_0D05710.
- C22966 <=> C22967. C22966 + H2O <=> C22967 + Unsaturated fatty acid (R13395, EC 3.1.1.-). Catalysed by post-GPI attachment to proteins factor 3: HG535_0A00890.
- beta-D-Fructose 2,6-bisphosphate <=> D-Fructose 6-phosphate. ATP + D-Fructose 6-phosphate <=> ADP + beta-D-Fructose 2,6-bisphosphate (R13202, EC 2.7.1.105). Catalysed by 6-phosphofructo-2-kinase: HG535_0D02260, HG535_0F01960.
- Acyl-[acyl-carrier protein] + Malonyl-[acyl-carrier protein] <=> 3-Oxoacyl-[acyl-carrier protein] + CO2 + Acyl-carrier protein (R02768, EC 2.3.1.179). Catalysed by 3-oxoacyl-[acyl-carrier-protein] synthase II: HG535_0F03750.

Other genes on the map
- HG535_0B03660: uncharacterized protein [K00411; EC 7.1.1.8]
- HG535_0B04920: uncharacterized protein [K00414]
- HG535_0D03830: uncharacterized protein [K00420]
- HG535_0A04360: uncharacterized protein [K00507; EC 1.14.19.1]
- HG535_0G02110: uncharacterized protein [K00507; EC 1.14.19.1]
- HG535_0E03890: uncharacterized protein [K01535; EC 7.1.2.1]
- HG535_0E04180: uncharacterized protein [K02132]
- HG535_0C00510: uncharacterized protein [K02133; EC 7.1.2.2]
- HG535_0G03100: uncharacterized protein [K02135]
- HG535_0C04340: uncharacterized protein [K02139]
- HG535_0B05260: uncharacterized protein [K02144]
- HG535_0G01500: uncharacterized protein [K02145; EC 7.1.2.2]
- HG535_0E02680: uncharacterized protein [K02150]
- HG535_0A04340: uncharacterized protein [K02152]
- HG535_0B04210: uncharacterized protein [K02153]
- HG535_0C01080: uncharacterized protein [K02154]
- HG535_0A06610: uncharacterized protein [K02155]
- HG535_0G01830: uncharacterized protein [K02265]
- HG535_0D00790: uncharacterized protein [K02267]
- HG535_0G01980: uncharacterized protein [K03372; EC 2.3.1.-]
- HG535_0C04630: uncharacterized protein [K03885; EC 1.6.5.9]
- HG535_0C05730: uncharacterized protein [K03885; EC 1.6.5.9]
- HG535_0D01070: uncharacterized protein [K03885; EC 1.6.5.9]
- HG535_0B06950: uncharacterized protein [K03955]
- HG535_0C06170: uncharacterized protein [K05293]
- HG535_0C01350: uncharacterized protein [K05529; EC 2.4.1.232]
- HG535_0G05530: uncharacterized protein [K05534; EC 2.4.1.-]
- HG535_0B05400: uncharacterized protein [K05535; EC 2.4.1.-]
- HG535_0C02500: uncharacterized protein [K05535; EC 2.4.1.-]
- HG535_0B05830: uncharacterized protein [K05536; EC 2.4.1.-]
- HG535_0F06240: uncharacterized protein [K05538; EC 2.4.1.-]
- HG535_0E04570: uncharacterized protein [K08738]
- HG535_0F01710: uncharacterized protein [K10256; EC 1.14.19.6, 1.14.19.22]
- HG535_0B04780: uncharacterized protein [K19029; EC 2.7.1.105, 3.1.3.46]
- HG535_0A08580: uncharacterized protein [K19030; EC 2.7.1.105, 3.1.3.46]
- HG535_0H04030: uncharacterized protein [K25162]

This pathway is Metabolic pathways - Zygotorulaspora mrakii.
KEGG pathway zmk01100

Modules complete in this genome
- Valine/isoleucine biosynthesis, pyruvate => valine / 2-oxobutanoate => isoleucine (M00019)
- Serine biosynthesis, glycerate-3P => serine (M00020)
- Shikimate pathway, phosphoenolpyruvate + erythrose-4P => chorismate (M00022)
- Tryptophan biosynthesis, chorismate => tryptophan (M00023)
- Phenylalanine biosynthesis, chorismate => phenylpyruvate => phenylalanine (M00024)
- Tyrosine biosynthesis, chorismate => HPP => tyrosine (M00025)
- GABA (gamma-Aminobutyrate) shunt (M00027)
- C10-C20 isoprenoid biosynthesis, non-plant eukaryotes (M00367)
- Histidine biosynthesis, PRPP => histidine (M00026)
- Ornithine biosynthesis, glutamate => ornithine (M00028)
- Lysine biosynthesis, AAA pathway, 2-oxoglutarate => 2-aminoadipate => lysine (M00030)
- Ubiquinone biosynthesis, eukaryotes, 4-hydroxybenzoate + polyprenyl-PP => ubiquinone (M00128)
- De novo purine biosynthesis, PRPP + glutamine => IMP (M00048)
- Adenine ribonucleotide biosynthesis, IMP => ADP,ATP (M00049)
- Guanine ribonucleotide biosynthesis, IMP => GDP,GTP (M00050)
- De novo pyrimidine biosynthesis, glutamine (+ PRPP) => UMP (M00051)
- Pyrimidine ribonucleotide biosynthesis, UMP => UDP/UTP,CDP/CTP (M00052)
- Polyamine biosynthesis, arginine => ornithine => putrescine (M00134)
- Deoxyribonucleotide biosynthesis, ADP/GDP/CDP/UDP => dATP/dGTP/dCTP/dUTP (M00053)
- Methionine salvage pathway (M00034)
- beta-Oxidation, acyl-CoA synthesis (M00086)
- C1-unit interconversion, eukaryotes (M00141)
- N-glycan precursor biosynthesis (M00055)
- Cysteine biosynthesis, homocysteine + serine => cysteine (M00338)
- Citrate cycle, first carbon oxidation, oxaloacetate => 2-oxoglutarate (M00010)
- Citrate cycle, second carbon oxidation, 2-oxoglutarate => oxaloacetate (M00011)
- Glyoxylate cycle (M00012)
- Glycolysis, core module involving three-carbon compounds (M00002)
- Gluconeogenesis, oxaloacetate => fructose-6P (M00003)
- Pentose phosphate pathway (Pentose phosphate cycle) (M00004)
- PRPP biosynthesis, ribose-5P => PRPP (M00005)
- Lysine biosynthesis, 2-oxoglutarate => 2-oxoadipate (M00433)
- Pentose phosphate pathway, oxidative phase, glucose-6P => ribulose-5P (M00006)
- Glycolysis (Embden-Meyerhof pathway), glucose => pyruvate (M00001)
- Fatty acid elongation in endoplasmic reticulum (M00415)
- Pentose phosphate pathway, non-oxidative phase, fructose-6P => ribose-5P (M00007)
- Ergocalciferol biosynthesis, FPP => ergosterol/ergocalciferol (M00102)
- Proline biosynthesis, glutamate => proline (M00015)
- Methionine biosynthesis, aspartate => homoserine => methionine (M00017)
- Threonine biosynthesis, aspartate => homoserine => threonine (M00018)
- Coenzyme A biosynthesis, pantothenate => CoA (M00120)
- C5 isoprenoid biosynthesis, mevalonate pathway (M00095)
- Acylglycerol degradation (M00098)
- Sphingosine degradation (M00100)
- Assimilatory sulfate reduction, sulfate => H2S (M00176)
- UDP-Glc biosynthesis, Glc => UDP-Glc (M00549)
- Glycine cleavage system (M00621)
- Galactose degradation, Leloir pathway, galactose => alpha-D-glucose-1P (M00632)
- UDP-Gal biosynthesis, Gal => UDP-Gal (M00554)
- N-glycosylation by oligosaccharyltransferase (M00072)
- N-glycan precursor trimming (M00073)
- Isoleucine biosynthesis, threonine => 2-oxobutanoate => isoleucine (M00570)
- Leucine biosynthesis, 2-oxoisovalerate => 2-oxoisocaproate (M00432)
- Fatty acid biosynthesis, initiation (M00082)
- Fatty acid biosynthesis, elongation (M00083)
- Pyruvate oxidation, pyruvate => acetyl-CoA (M00307)
- Phosphatidylcholine (PC) biosynthesis, choline => PC (M00090)
- Phosphatidylcholine (PC) biosynthesis, PE => PC (M00091)
- Phosphatidylethanolamine (PE) biosynthesis, PA => PS => PE (M00093)
- Heme biosynthesis, animals and fungi, glycine => heme (M00868)
- Fatty acid biosynthesis in mitochondria, fungi (M00874)
- Arginine biosynthesis, ornithine => arginine (M00844)
- Glycogen degradation, glycogen => glucose-6P (M00855)
- Glycogen biosynthesis, glucose-1P => glycogen/starch (M00854)
- Lipoic acid biosynthesis, eukaryotes, octanoyl-ACP => dihydrolipoyl-H (M00882)
- Lipoic acid biosynthesis, octanoyl-CoA => dihydrolipoyl-E2 (M00884)
- UDP-GlcNAc biosynthesis, eukaryotes, Fru-6P => UDP-GlcNAc (M00892)
- Pyrimidine deoxyribonucleotide biosynthesis, UDP => dTTP (M00938)
- Proline degradation, proline => glutamate (M00970)
- Proline metabolism (M00972)
- Riboflavin biosynthesis, fungi, GTP => riboflavin/FMN/FAD (M00911)
- Pantothenate biosynthesis, 2-oxoisovalerate/spermine => pantothenate (M00913)
- NAD biosynthesis, tryptophan => quinolinate => NAD (M00912)
- Pyridoxal phosphate biosynthesis, R5P + glyceraldehyde-3P + glutamine => pyridoxal-P (M00916)
- Thiamine biosynthesis, pyridoxal-5P => TMP/thiamine/TPP (M00898)
- GDP-Man biosynthesis, Man => GDP-Man (M01015)
- GDP-Man biosynthesis, Fru-6P => GDP-Man (M01000)

Related pathways
- Glycolysis / Gluconeogenesis; Citrate cycle (TCA cycle); Pentose phosphate pathway; Pentose and glucuronate interconversions; Fructose and mannose metabolism; Galactose metabolism; Ascorbate and aldarate metabolism; Fatty acid biosynthesis; Fatty acid elongation; Fatty acid degradation; Steroid biosynthesis; Ubiquinone and other terpenoid-quinone biosynthesis; Oxidative phosphorylation; Arginine biosynthesis; Purine metabolism; Pyrimidine metabolism; Alanine, aspartate and glutamate metabolism; Glycine, serine and threonine metabolism; Monobactam biosynthesis; Cysteine and methionine metabolism; Valine, leucine and isoleucine degradation; Valine, leucine and isoleucine biosynthesis; Lysine biosynthesis; Lysine degradation; Arginine and proline metabolism; Carbapenem biosynthesis; Histidine metabolism; Tyrosine metabolism; Phenylalanine metabolism; Tryptophan metabolism; Phenylalanine, tyrosine and tryptophan biosynthesis; Staurosporine biosynthesis; beta-Alanine metabolism; Taurine and hypotaurine metabolism; Phosphonate and phosphinate metabolism; Selenocompound metabolism; Cyanoamino acid metabolism; D-Amino acid metabolism; Glutathione metabolism; Starch and sucrose metabolism; N-Glycan biosynthesis; Other glycan degradation; Various types of N-glycan biosynthesis; Other types of O-glycan biosynthesis; Mannose type O-glycan biosynthesis; Amino sugar and nucleotide sugar metabolism; Glycerolipid metabolism; Inositol phosphate metabolism; Glycosylphosphatidylinositol (GPI)-anchor biosynthesis; Glycerophospholipid metabolism; Ether lipid metabolism; alpha-Linolenic acid metabolism; Sphingolipid metabolism; Glycosphingolipid biosynthesis - ganglio series; Pyruvate metabolism; Glyoxylate and dicarboxylate metabolism; Propanoate metabolism; Butanoate metabolism; C5-Branched dibasic acid metabolism; One carbon pool by folate; Methane metabolism; Carbon fixation by Calvin cycle; Thiamine metabolism; Riboflavin metabolism; Vitamin B6 metabolism; Nicotinate and nicotinamide metabolism; Pantothenate and CoA biosynthesis; Biotin metabolism; Lipoic acid metabolism; Folate biosynthesis; Atrazine degradation; Porphyrin metabolism; Terpenoid backbone biosynthesis; Sesquiterpenoid and triterpenoid biosynthesis; Nitrogen metabolism; Sulfur metabolism; Biosynthesis of various plant secondary metabolites; Biosynthesis of unsaturated fatty acids
